One subsystem of filtered-Reactions.tbl (DriesClose/Validation-PaRMMoSaHN), a genome-scale metabolic model of an organism or community that the file does not name: 3 reactions and 3 genes.

1. 5-phosphoribosylamine:diphosphate phospho-alpha-D-ribosyltransferase (glutamate-amidating), EC 2.4.2.14
   H2O + L-Glutamine + PRPP -> H+ + L-Glutamate + PPi + 5-Phosphoribosylamine  (cytosol)
   Genes: KMAKEL_01185

2. 5-Phospho-D-ribosylamine:glycine ligase (ADP-forming), EC 6.3.4.13, 6.3.1.3
   ATP + Glycine + 5-Phosphoribosylamine -> H+ + ADP + Phosphate + GAR  (cytosol)
   Genes: KMAKEL_02005

3. 2-(Formamido)-N1-(5-phosphoribosyl)acetamidine cyclo-ligase (ADP-forming), EC 6.3.3.1
   ATP + 5'-Phosphoribosylformylglycinamidine -> H+ + ADP + Phosphate + AIR  (cytosol)
   Genes: KMAKEL_02015

Subsystem: 5-aminoimidazole ribonucleotide biosynthesis II